even iso-branched-chain fatty acid biosynthesis in an organism or community that the file does not name
Subsystem of filtered-Reactions.tbl (DriesClose/Validation-PaRMMoSaHN), a genome-scale metabolic model of an organism or community that the file does not name. It holds 53 reactions and 9 genes.

1. L-Leucine:2-oxoglutarate aminotransferase, EC 2.6.1.42
   2-Oxoglutarate + L-Leucine <=> L-Glutamate + 4MOP  (cytosol)
   Genes: EABAIN_06920

2. L-Valine:2-oxoglutarate aminotransferase, EC 2.6.1.42
   2-Oxoglutarate + L-Valine <=> L-Glutamate + 3-Methyl-2-oxobutanoate  (cytosol)
   Genes: EABAIN_06920

3. L-Isoleucine:2-oxoglutarate aminotransferase, EC 2.6.1.42
   2-Oxoglutarate + L-Isoleucine <=> L-Glutamate + 3MOP  (cytosol)
   Genes: EABAIN_06920

4. (S)-3-methyl-2-oxopentanoate:NAD+ 2-oxidoreductase (CoA-methylbutanoylating), EC 1.2.1.25
   NAD + CoA + 3MOP => CO2 + NADH + 2-Methylbutyryl-CoA  (cytosol)
   Genes: EABAIN_00235 and EABAIN_00240

5. 3-methyl-2-oxobutanoate:NAD+ oxidoreductase (CoA-mehtylpropanoylating), EC 1.2.1.25
   NAD + CoA + 3-Methyl-2-oxobutanoate => CO2 + NADH + Isobutyryl-CoA  (cytosol)
   Genes: EABAIN_00235 and EABAIN_00240

6. 4-methyl-2-oxopentanoate:NAD+ oxidoreductase (CoA-mehtylpropanoylating), EC 1.2.1.25
   NAD + CoA + 4MOP => CO2 + NADH + Isovaleryl-CoA  (cytosol)
   Genes: EABAIN_00235 and EABAIN_00240

7. Dodecanoyl-[acyl-carrier protein]:malonyl-CoA C-acyltransferase(decarboxylating, oxoacyl- and enoyl-reducing), EC 1.3.1.9
   H+ + NADH + (2E)-Dodecenoyl-[acp] => NAD + Dodecanoyl-ACP  (cytosol)
   Genes: EABAIN_02770 or EABAIN_03965

8. dodecanoyl-[acyl-carrier-protein]:malonyl-[acyl-carrier-protein] C-acyltransferase (decarboxylating), EC 2.3.1.180
   H+ + Dodecanoyl-ACP + Malonyl-acyl-carrierprotein- => CO2 + 3-oxotetradecanoyl-acp + ACP  (cytosol)
   Genes: EABAIN_03965 or EABAIN_04180 or EABAIN_04200

9. (3R)-3-Hydroxybutanoyl-[acyl-carrier-protein] hydro-lyase, EC 4.2.1.59, 4.2.1.58, 4.2.1.60, 4.2.1.61
   (R)-3-Hydroxybutanoyl-[acyl-carrier protein] => H2O + But-2-enoyl-[acyl-carrier protein]  (cytosol)
   Genes: EABAIN_02765 or EABAIN_04210

10. Butyryl-[acyl-carrier protein]:malonyl-CoA C-acyltransferase(decarboxylating, oxoacyl- and enoyl-reducing), EC 1.3.1.9
   H+ + NADH + But-2-enoyl-[acyl-carrier protein] => NAD + Butyryl-ACP  (cytosol)
   Genes: EABAIN_02770 or EABAIN_03965

11. butyryl-[acyl-carrier protein]:malonyl-[acyl-carrier-protein] C-acyltransferase (decarboxylating), EC 2.3.1.180
   H+ + Butyryl-ACP + Malonyl-acyl-carrierprotein- => CO2 + 3-Oxohexanoyl-[acp] + ACP  (cytosol)
   Genes: EABAIN_03965 or EABAIN_04180 or EABAIN_04200

12. Butyryl-[acyl-carrier protein]:malonyl-CoA C-acyltransferase(decarboxylating, oxoacyl- and enoyl-reducing and thioester-hydrolysing), EC 1.3.1.39, 1.3.1.10
   H+ + NADPH + But-2-enoyl-[acyl-carrier protein] => NADP + Butyryl-ACP  (cytosol)
   Genes: EABAIN_02770

13. 3-hydroxyacyl-[acyl-carrier-protein] dehydratase (n-C4:0), EC 4.2.1.59, 4.2.1.58, 4.2.1.60, 4.2.1.61
   (R)-3-Hydroxyacyl-[acyl-carrier protein] <=> H2O + But-2-enoyl-[acyl-carrier protein]  (cytosol)
   Genes: EABAIN_02765 or EABAIN_04210

14. (3R)-3-Hydroxybutanoyl-[acyl-carrier-protein] hydro-lyase, EC 4.2.1.59, 4.2.1.58, 4.2.1.60, 4.2.1.61
   D-3-Hydroxyhexanoyl-[acp] <=> H2O + (2E)-Hexenoyl-[acp]  (cytosol)
   Genes: EABAIN_02765 or EABAIN_03965 or EABAIN_04210

15. Hexanoyl-[acyl-carrier protein]:malonyl-CoA C-acyltransferase(decarboxylating, oxoacyl- and enoyl-reducing), EC 1.3.1.9
   H+ + NADH + (2E)-Hexenoyl-[acp] => NAD + Hexanoyl-ACP  (cytosol)
   Genes: EABAIN_02770 or EABAIN_03965

16. hexanoyl-[acyl-carrier protein]:malonyl-[acyl-carrier-protein] C-acyltransferase (decarboxylating), EC 2.3.1.180
   H+ + Hexanoyl-ACP + Malonyl-acyl-carrierprotein- => CO2 + 3-oxooctanoyl-acp + ACP  (cytosol)
   Genes: EABAIN_03965 or EABAIN_04180 or EABAIN_04200

17. Hexanoyl-[acyl-carrier protein]:oxoacyl- and enoyl-reducing and thioester-hydrolysing), EC 1.3.1.10, 1.3.1.104, 1.3.1.39
   H+ + NADPH + (2E)-Hexenoyl-[acp] => NADP + Hexanoyl-ACP  (cytosol)
   Genes: EABAIN_02770 or EABAIN_03965

18. (3R)-3-Hydroxypalmitoyl-[acyl-carrier-protein] hydro-lyase, EC 4.2.1.59, 4.2.1.58, 4.2.1.60, 4.2.1.61
   R-3-hydroxypalmitoyl-acyl-carrierprotein- <=> H2O + (2E)-Hexadecenoyl-[acp]  (cytosol)
   Genes: EABAIN_02765 or EABAIN_03965 or EABAIN_04210

19. Hexadecanoyl-[acyl-carrier protein]:malonyl-CoA C-acyltransferase(decarboxylating, oxoacyl- and enoyl-reducing), EC 1.3.1.9
   H+ + NADH + (2E)-Hexadecenoyl-[acp] => NAD + hexadecanoyl-acp  (cytosol)
   Genes: EABAIN_02770 or EABAIN_03965

20. Hexadecanoyl-[acyl-carrier protein:malonyl-CoA C-acyltransferase(decarboxylating, oxoacyl- and enoyl-reducing and thioester-hydrolysing), EC 1.3.1.39, 1.3.1.10
   H+ + NADPH + (2E)-Hexadecenoyl-[acp] => NADP + hexadecanoyl-acp  (cytosol)
   Genes: EABAIN_02770 or EABAIN_03965

21. trans hexadecenoyl-[acp] reductase, EC 1.3.1.9
   H+ + NADH + (2E)-Hexadecenoyl-[acp] => NAD + Palmitoyl-ACP  (cytosol)
   Genes: EABAIN_02770

22. trans hexadecenoyl-[acp] reductase (NADPH, B-specific), EC 1.3.1.10, 1.3.1.104, 1.3.1.39
   H+ + NADPH + (2E)-Hexadecenoyl-[acp] <=> NADP + Palmitoyl-ACP  (cytosol)
   Genes: EABAIN_02770

23. (3R)-3-Hydroxybutanoyl-[acyl-carrier-protein] hydro-lyase, EC 4.2.1.59, 4.2.1.58, 4.2.1.60, 4.2.1.61
   (R)-3-Hydroxydecanoyl-[acyl-carrier protein] <=> H2O + (2E)-Decenoyl-[acp]  (cytosol)
   Genes: EABAIN_02765 or EABAIN_03965 or EABAIN_04210

24. Decanoyl-[acyl-carrier protein]:malonyl-CoA C-acyltransferase(decarboxylating, oxoacyl- and enoyl-reducing), EC 1.3.1.9
   H+ + NADH + (2E)-Decenoyl-[acp] => NAD + Decanoyl-ACP  (cytosol)
   Genes: EABAIN_02770 or EABAIN_03965

25. Decanoyl-[acyl-carrier protein]:malonyl-[acyl-carrier-protein] C-acyltransferase (decarboxylating), EC 2.3.1.180
   H+ + Decanoyl-ACP + Malonyl-acyl-carrierprotein- => CO2 + 3-oxododecanoyl-acp + ACP  (cytosol)
   Genes: EABAIN_03965 or EABAIN_04180 or EABAIN_04200

26. Decanoyl-[acyl-carrier protein]:malonyl-CoA C-acyltransferase(decarboxylating, oxoacyl- and enoyl-reducing and thioester-hydrolysing), EC 1.3.1.39, 1.3.1.10
   H+ + NADPH + (2E)-Decenoyl-[acp] => NADP + Decanoyl-ACP  (cytosol)
   Genes: EABAIN_02770 or EABAIN_03965

27. (3R)-3-Hydroxybutanoyl-[acyl-carrier-protein] hydro-lyase, EC 4.2.1.59, 4.2.1.58, 4.2.1.60, 4.2.1.61
   (R)-3-Hydroxyoctanoyl-[acyl-carrier protein] => H2O + (2E)-Octenoyl-[acp]  (cytosol)
   Genes: EABAIN_02765 or EABAIN_03965 or EABAIN_04210

28. Octanoyl-[acyl-carrier protein]:malonyl-CoA C-acyltransferase(decarboxylating, oxoacyl- and enoyl-reducing), EC 1.3.1.9
   H+ + NADH + (2E)-Octenoyl-[acp] => NAD + Octanoyl-ACP  (cytosol)
   Genes: EABAIN_02770 or EABAIN_03965

29. Octanoyl-[acyl-carrier protein]:malonyl-[acyl-carrier-protein] C-acyltransferase (decarboxylating), EC 2.3.1.180
   H+ + Octanoyl-ACP + Malonyl-acyl-carrierprotein- => CO2 + 3-oxodecanoyl-acp + ACP  (cytosol)
   Genes: EABAIN_03965 or EABAIN_04180 or EABAIN_04200

30. Octanoyl-[acyl-carrier protein]:malonyl-CoA C-acyltransferase(decarboxylating, oxoacyl- and enoyl-reducing and thioester-hydrolysing), EC 1.3.1.10, 1.3.1.104, 1.3.1.39
   H+ + NADPH + (2E)-Octenoyl-[acp] => NADP + Octanoyl-ACP  (cytosol)
   Genes: EABAIN_02770 or EABAIN_03965

31. (3R)-3-Hydroxypalmitoyl-[acyl-carrier-protein] hydro-lyase, EC 4.2.1.59, 4.2.1.58, 4.2.1.60, 4.2.1.61
   HMA <=> H2O + (2E)-Tetradecenoyl-[acp]  (cytosol)
   Genes: EABAIN_02765 or EABAIN_03965 or EABAIN_04210

32. Tetradecanoyl-[acyl-carrier protein]:malonyl-CoA C-acyltransferase(decarboxylating, oxoacyl- and enoyl-reducing), EC 1.3.1.9
   H+ + NADH + (2E)-Tetradecenoyl-[acp] => NAD + Myristoyl-ACP  (cytosol)
   Genes: EABAIN_02770 or EABAIN_03965

33. Tetradecanoyl-[acyl-carrier protein]:malonyl-[acyl-carrier-protein] C-acyltransferase (decarboxylating), EC 2.3.1.180
   H+ + Myristoyl-ACP + Malonyl-acyl-carrierprotein- => CO2 + 3-oxohexadecanoyl-acp + ACP  (cytosol)
   Genes: EABAIN_03965 or EABAIN_04180 or EABAIN_04200

34. Tetradecanoyl-[acyl-carrier protein]:malonyl-CoA C-acyltransferase(decarboxylating, oxoacyl- and enoyl-reducing and thioester-hydrolysing), EC 1.3.1.39, 1.3.1.10
   H+ + NADPH + (2E)-Tetradecenoyl-[acp] => NADP + Myristoyl-ACP  (cytosol)
   Genes: EABAIN_02770 or EABAIN_03965

35. Acyl-[acyl-carrier-protein]:malonyl-[acyl-carrier-protein] C-acyltransferase (decarboxylating), EC 2.3.1.180
   H+ + Malonyl-acyl-carrierprotein- + Acetyl-ACP => CO2 + Acetoacetyl-ACP + ACP  (cytosol)
   Genes: EABAIN_03965 or EABAIN_04180 or EABAIN_04200

36. Dodecanoyl-[acyl-carrier protein]: malonyl-CoA C-acyltransferase(decarboxylating, oxoacyl- and enoyl-reducing and thioester-hydrolysing), EC 1.3.1.10, 1.3.1.104, 1.3.1.39
   H+ + NADPH + (2E)-Dodecenoyl-[acp] => NADP + Dodecanoyl-ACP  (cytosol)
   Genes: EABAIN_02770 or EABAIN_03965

37. acyl-[acyl-carrier-protein]:NAD+ oxidoreductase, EC 1.3.1.9
   H+ + NADH + trans-2,3-Dehydroacyl-[acyl-carrier protein] => NAD + Acyl-[acyl-carrier protein]  (cytosol)
   Genes: EABAIN_02770

38. Acyl-[acyl-carrier protein]:NADP+ oxidoreductase (A-specific), EC 1.3.1.10, 1.3.1.104, 1.3.1.39
   H+ + NADPH + trans-2,3-Dehydroacyl-[acyl-carrier protein] => NADP + Acyl-[acyl-carrier protein]  (cytosol)
   Genes: EABAIN_02770

39. (3R)-3-Hydroxypalmitoyl-[acyl-carrier protein] hydro-lyase, EC 4.2.1.59, 4.2.1.58, 4.2.1.60, 4.2.1.61
   R-3-hydroxypalmitoyl-acyl-carrierprotein- <=> H2O + 2-Hexadecenoyl-[acyl-carrier protein]  (cytosol)
   Genes: EABAIN_02765 or EABAIN_04210

40. rxn07579, EC 1.3.1.9
   H+ + NADH + (2E)-Octadecenoyl-[acp] => NAD + Stearoyl-[acyl-carrier protein]  (cytosol)
   Genes: EABAIN_02770

41. 3-hydroxyacyl-[acyl-carrier-protein] dehydratase (n-C12:1), EC 4.2.1.59, 4.2.1.58, 4.2.1.60, 4.2.1.61
   (R)-3-hydroxy-cis-dodec-5-enoyl-[acyl-carrier protein] => H2O + trans-3-cis-5-dodecenoyl-[acyl-carrier protein]  (cytosol)
   Genes: EABAIN_02765 or EABAIN_04210

42. enoyl-[acyl-carrier-protein] reductase (NADH) (n-C12:1), EC 1.3.1.9
   H+ + NADH + trans-3-cis-5-dodecenoyl-[acyl-carrier protein] <=> NAD + cis-dodec-5-enoyl-[acyl-carrier protein]  (cytosol)
   Genes: EABAIN_02770

43. enoyl-[acyl-carrier-protein] reductase (NADPH) (n-C12:1), EC 1.3.1.39, 1.3.1.10
   H+ + NADPH + trans-3-cis-5-dodecenoyl-[acyl-carrier protein] <=> NADP + cis-dodec-5-enoyl-[acyl-carrier protein]  (cytosol)
   Genes: EABAIN_02770

44. 3-hydroxyacyl-[acyl-carrier-protein] dehydratase (n-C14:1), EC 4.2.1.59, 4.2.1.58, 4.2.1.60, 4.2.1.61
   (R)-3-hydroxy-cis-myristol-7-eoyl-[acyl-carrier protein] => H2O + trans-3-cis-7-myristoleoyl-[acyl-carrier protein]  (cytosol)
   Genes: EABAIN_02765 or EABAIN_04210

45. enoyl-[acyl-carrier-protein] reductase (NADH) (n-C14:1), EC 1.3.1.9
   H+ + NADH + trans-3-cis-7-myristoleoyl-[acyl-carrier protein] <=> NAD + Tetradecenoyl-ACP  (cytosol)
   Genes: EABAIN_02770

46. enoyl-[acyl-carrier-protein] reductase (NADPH) (n-C14:1), EC 1.3.1.39, 1.3.1.10
   H+ + NADPH + trans-3-cis-7-myristoleoyl-[acyl-carrier protein] <=> NADP + Tetradecenoyl-ACP  (cytosol)
   Genes: EABAIN_02770

47. 3-hydroxyacyl-[acyl-carrier-protein] dehydratase (n-C16:1), EC 4.2.1.59, 4.2.1.58, 4.2.1.60, 4.2.1.61
   (R)-3-hydroxy-cis-palm-9-eoyl-[acyl-carrier protein] => H2O + trans-3-cis-9-palmitoleoyl-[acyl-carrier protein]  (cytosol)
   Genes: EABAIN_02765 or EABAIN_04210

48. enoyl-[acyl-carrier-protein] reductase (NADH) (n-C16:1), EC 1.3.1.9
   H+ + NADH + trans-3-cis-9-palmitoleoyl-[acyl-carrier protein] <=> NAD + Hexadecenoyl-ACP  (cytosol)
   Genes: EABAIN_02770

49. enoyl-[acyl-carrier-protein] reductase (NADPH) (n-C16:1), EC 1.3.1.39, 1.3.1.10
   H+ + NADPH + trans-3-cis-9-palmitoleoyl-[acyl-carrier protein] <=> NADP + Hexadecenoyl-ACP  (cytosol)
   Genes: EABAIN_02770

50. 3-hydroxyacyl-[acyl-carrier-protein] dehydratase (n-C18:0), EC 4.2.1.59, 4.2.1.58, 4.2.1.60, 4.2.1.61
   R-3-Hydroxyoctadecanoyl-acyl-carrierprotein- => H2O + trans-octadec-2-enoyl-[acyl-carrier protein]  (cytosol)
   Genes: EABAIN_02765 or EABAIN_04210

51. 3-hydroxyacyl-[acyl-carrier-protein] dehydratase (n-C18:1), EC 4.2.1.59, 4.2.1.58, 4.2.1.60, 4.2.1.61
   (R)-3-hydroxy-cis-vacc-11-enoyl-[acyl-carrier protein] => H2O + trans-3-cis-11-vacceoyl-[acyl-carrier protein]  (cytosol)
   Genes: EABAIN_02765 or EABAIN_04210

52. enoyl-[acyl-carrier-protein] reductase (NADH) (n-C18:1), EC 1.3.1.9
   H+ + NADH + trans-3-cis-11-vacceoyl-[acyl-carrier protein] <=> NAD + Octadecenoyl-ACP  (cytosol)
   Genes: EABAIN_02770

53. enoyl-[acyl-carrier-protein] reductase (NADPH) (n-C18:1), EC 1.3.1.39, 1.3.1.10
   H+ + NADPH + trans-3-cis-11-vacceoyl-[acyl-carrier protein] <=> NADP + Octadecenoyl-ACP  (cytosol)
   Genes: EABAIN_02770

Genes: EABAIN_06920, EABAIN_00235, EABAIN_00240, EABAIN_02770, EABAIN_03965, EABAIN_02765, EABAIN_04210, EABAIN_04180, EABAIN_04200